One subsystem of BiGGr 562_46728, a genome-scale metabolic model of Escherichia coli (genome 562.46728): 68 reactions and 68 genes.
The model file names no subsystems; reactions are grouped by the subsystem or pathway that their identifiers have in BiGG, VMH, KEGG or MetaCyc, so a group may be only a fragment of its pathway.

1. sulfate transport via ABC system (periplasm), EC 3.6.3.25
   ATP(4-) [cytosol] + water [cytosol] + sulfate [periplasm] => ADP(3-) [cytosol] + hydron [cytosol] + hydrogenphosphate [cytosol] + sulfate [cytosol]
   Genes: (OHIPCCOO_01416 and OHIPCCOO_01415 and OHIPCCOO_01417 and OHIPCCOO_01414) or (OHIPCCOO_03789 and OHIPCCOO_03788 and OHIPCCOO_03790) or (OHIPCCOO_01417 and OHIPCCOO_01416 and OHIPCCOO_01415 and OHIPCCOO_05183)

2. nitrite transport in via proton symport, reversible (periplasm)
   hydron [periplasm] + nitrite [periplasm] <=> hydron [cytosol] + nitrite [cytosol]
   Genes: OHIPCCOO_03007 or OHIPCCOO_00464

3. chloride transport out via proton antiport (2:1) (periplasm)
   2 chloride [periplasm] + hydron [cytosol] => 2 chloride [cytosol] + hydron [periplasm]
   Genes: OHIPCCOO_04469

4. potassium transport in via proton symport (periplasm)
   hydron [periplasm] + potassium(1+) [periplasm] => hydron [cytosol] + potassium(1+) [cytosol]
   Genes: (OHIPCCOO_05258 and OHIPCCOO_02871 and OHIPCCOO_00530) or OHIPCCOO_02982 or OHIPCCOO_05359

5. selenate glutathione reductase
   4 glutathionate(1-) + 2 hydron + selenite(2-) => selenodiglutathione(2-) + glutathione disulfide(2-) + 3 water  (cytosol)

6. selenate glutathione reductase II
   selenodiglutathione(2-) + hydron + NADPH(4-) => glutathioselenol(1-) + glutathionate(1-) + NADP(3-)  (cytosol)

7. selenate glutathione reductase III
   glutathioselenol(1-) + NADPH(4-) => glutathionate(1-) + NADP(3-) + selanide  (cytosol)

8. arsenate reductase, EC 1.20.4.1
   arsenate(3-) + 2 glutathionate(1-) => arsenite(3-) + glutathione disulfide(2-) + water  (cytosol)
   Genes: OHIPCCOO_01350

9. magnesium (Mg+2) transport in/out via proton antiport (periplasm)
   2 hydron [cytosol] + magnesium(2+) [periplasm] <=> 2 hydron [periplasm] + magnesium(2+) [cytosol]

10. aerobactin secretion (to periplasm)
   aerobactinate(3-) [cytosol] + hydron [periplasm] => aerobactinate(3-) [periplasm] + hydron [cytosol]

11. enterochelin transport (secretion periplasm)
   enterobactin [periplasm] + hydron [periplasm] => enterobactin [extracellular space] + hydron [cytosol]
   Genes: OHIPCCOO_00775

12. ferroxidase, EC 1.16.3.1
   4 iron(2+) + 4 hydron + dioxygen => 4 iron(3+) + 2 water  (periplasm)
   Genes: OHIPCCOO_04555 or OHIPCCOO_00496

13. iron (III) transport via ABC system (periplasm to cytoplasm), EC 3.6.3.30
   ATP(4-) [cytosol] + iron(3+) [periplasm] + water [cytosol] => ADP(3-) [cytosol] + iron(3+) [cytosol] + hydron [cytosol] + hydrogenphosphate [cytosol]

14. cadmium (Cd+2) transport out via proton antiport (periplasm)
   cadmium(2+) [cytosol] + hydron [periplasm] => cadmium(2+) [periplasm] + hydron [cytosol]
   Genes: OHIPCCOO_05185 or OHIPCCOO_03801

15. cadmium (+2) transport in via permease (no H+)
   cadmium(2+) [periplasm] => cadmium(2+) [cytosol]
   Genes: OHIPCCOO_00771

16. Cadmium (Cd+2) ABC transporter (periplasm), EC 3.6.3.3, 3.6.3.46
   ATP(4-) [cytosol] + cadmium(2+) [cytosol] + water [cytosol] => ADP(3-) [cytosol] + cadmium(2+) [periplasm] + hydron [cytosol] + hydrogenphosphate [cytosol]
   Genes: OHIPCCOO_00364

17. iron (II) transport in via proton symport (periplasm)
   iron(2+) [periplasm] + hydron [periplasm] => iron(2+) [cytosol] + hydron [cytosol]
   Genes: OHIPCCOO_01446

18. iron (Fe+2) transport out via proton antiport (periplasm)
   iron(2+) [cytosol] + hydron [periplasm] => iron(2+) [periplasm] + hydron [cytosol]
   Genes: OHIPCCOO_05185

19. iron (II) transport via ABC system (periplasm)
   ATP(4-) [cytosol] + iron(2+) [periplasm] + water [cytosol] => ADP(3-) [cytosol] + iron(2+) [cytosol] + hydron [cytosol] + hydrogenphosphate [cytosol]
   Genes: OHIPCCOO_00430

20. iron (+2) transport in via permease (no H+)
   iron(2+) [periplasm] => iron(2+) [cytosol]
   Genes: OHIPCCOO_00771

21. sodium proton antiporter (H:NA is 1.5) (periplasm)
   3 hydron [periplasm] + 2 sodium(1+) [cytosol] => 3 hydron [cytosol] + 2 sodium(1+) [periplasm]
   Genes: OHIPCCOO_03043

22. calcium / sodium antiporter (1:1)
   calcium(2+) [cytosol] + sodium(1+) [periplasm] <=> calcium(2+) [periplasm] + sodium(1+) [cytosol]
   Genes: OHIPCCOO_00618

23. sodium proton antiporter (H:NA is 2) (periplasm)
   2 hydron [periplasm] + sodium(1+) [cytosol] => 2 hydron [cytosol] + sodium(1+) [periplasm]
   Genes: OHIPCCOO_04661

24. sodium transport out via proton antiport (cytoplasm to periplasm)
   hydron [periplasm] + sodium(1+) [cytosol] => hydron [cytosol] + sodium(1+) [periplasm]
   Genes: OHIPCCOO_03661 or OHIPCCOO_03015

25. zinc (Zn+2) transport out via proton antiport (periplasm)
   hydron [periplasm] + zinc(2+) [cytosol] => hydron [cytosol] + zinc(2+) [periplasm]
   Genes: OHIPCCOO_05185 or OHIPCCOO_03801

26. zinc (Zn+2) transport via ABC system (periplasm), EC 3.6.3.5
   ATP(4-) [cytosol] + water [cytosol] + zinc(2+) [periplasm] => ADP(3-) [cytosol] + hydron [cytosol] + hydrogenphosphate [cytosol] + zinc(2+) [cytosol]
   Genes: OHIPCCOO_02218 and OHIPCCOO_02219 and OHIPCCOO_02220

27. Zinc (Zn+2) ABC transporter, efflux (periplasm), EC 3.6.3.5
   ATP(4-) [cytosol] + water [cytosol] + zinc(2+) [cytosol] => ADP(3-) [cytosol] + hydron [cytosol] + hydrogenphosphate [cytosol] + zinc(2+) [periplasm]
   Genes: OHIPCCOO_00364

28. zinc transport in via permease (no H+)
   zinc(2+) [periplasm] => zinc(2+) [cytosol]
   Genes: OHIPCCOO_00771

29. potassium transport out via proton antiport (periplasm)
   hydron [periplasm] + potassium(1+) [cytosol] => hydron [cytosol] + potassium(1+) [periplasm]
   Genes: OHIPCCOO_00482 or OHIPCCOO_04629 or OHIPCCOO_03015 or OHIPCCOO_03661

30. Potassium ABC transporter (periplasm), EC 3.6.3.10, 3.6.3.12
   ATP(4-) [cytosol] + water [cytosol] + potassium(1+) [periplasm] => ADP(3-) [cytosol] + hydron [cytosol] + potassium(1+) [cytosol] + hydrogenphosphate [cytosol]
   Genes: OHIPCCOO_03860 and OHIPCCOO_03861 and OHIPCCOO_03862

31. mercury (Hg+2) transport out via proton antiport (periplasm)
   hydron [periplasm] + mercury(2+) [cytosol] => hydron [cytosol] + mercury(2+) [periplasm]
   Genes: OHIPCCOO_05185

32. sulfate transport in via proton symport (periplasm to cytoplasm)
   hydron [periplasm] + sulfate [periplasm] => hydron [cytosol] + sulfate [cytosol]
   Genes: OHIPCCOO_01425

33. Cuprous Oxidase (Cu+1), EC 1.16.3
   4 copper(1+) + 4 hydron + dioxygen => 4 copper(2+) + 2 water  (periplasm)
   Genes: OHIPCCOO_04555

34. copper transport in via permease (no H+)
   copper(2+) [periplasm] => copper(2+) [cytosol]
   Genes: OHIPCCOO_00771

35. Copper (Cu+2) ABC transporter (periplasm), EC 3.6.3, 3.6.3.4
   ATP(4-) [cytosol] + copper(2+) [cytosol] + water [cytosol] => ADP(3-) [cytosol] + copper(2+) [periplasm] + hydron [cytosol] + hydrogenphosphate [cytosol]
   Genes: OHIPCCOO_00364

36. cobalt (Co+2) transport out via proton antiport (periplasm)
   cobalt(2+) [cytosol] + hydron [periplasm] => cobalt(2+) [periplasm] + hydron [cytosol]
   Genes: OHIPCCOO_03801 or OHIPCCOO_05185

37. cobalt transport in via permease (no H+)
   cobalt(2+) [periplasm] => cobalt(2+) [cytosol]
   Genes: OHIPCCOO_00771 or OHIPCCOO_05290

38. Cobalt (Co+2) ABC transporter (periplasm)
   ATP(4-) [cytosol] + cobalt(2+) [cytosol] + water [cytosol] => ADP(3-) [cytosol] + cobalt(2+) [periplasm] + hydron [cytosol] + hydrogenphosphate [cytosol]
   Genes: OHIPCCOO_00364

39. calcium (Ca+2) transport out via proton antiport (periplasm)
   calcium(2+) [cytosol] + hydron [periplasm] => calcium(2+) [periplasm] + hydron [cytosol]
   Genes: OHIPCCOO_03015

40. nickle (Ni+2) transport out via proton antiport (periplasm)
   hydron [periplasm] + nickel(2+) [cytosol] => hydron [cytosol] + nickel(2+) [periplasm]
   Genes: OHIPCCOO_05185 or OHIPCCOO_03801

41. nickel transport via ABC system (uptake, periplasm), EC 3.6.3.24
   ATP(4-) [cytosol] + water [cytosol] + nickel(2+) [periplasm] => ADP(3-) [cytosol] + hydron [cytosol] + nickel(2+) [cytosol] + hydrogenphosphate [cytosol]
   Genes: (OHIPCCOO_00335 and OHIPCCOO_00339 and OHIPCCOO_00336 and OHIPCCOO_00338 and OHIPCCOO_00337) or OHIPCCOO_04823

42. Nickle (Ni+2) ABC transporter (periplasm), EC 3.6.3.24
   ATP(4-) [cytosol] + water [cytosol] + nickel(2+) [cytosol] => ADP(3-) [cytosol] + hydron [cytosol] + nickel(2+) [periplasm] + hydrogenphosphate [cytosol]
   Genes: OHIPCCOO_00364

43. nickel (+2) transport in via permease (no H+)
   nickel(2+) [periplasm] => nickel(2+) [cytosol]
   Genes: OHIPCCOO_05290

44. manganese (Mn+2) transport out via proton antiport (periplasm)
   hydron [periplasm] + manganese(2+) [cytosol] => hydron [cytosol] + manganese(2+) [periplasm]
   Genes: OHIPCCOO_05185 or OHIPCCOO_03801

45. manganese transport in via permease (no H+)
   manganese(2+) [periplasm] => manganese(2+) [cytosol]
   Genes: OHIPCCOO_00771

46. phosphate reversible transport via symport (periplasm)
   hydron [periplasm] + hydrogenphosphate [periplasm] => hydron [cytosol] + hydrogenphosphate [cytosol]
   Genes: OHIPCCOO_00317 or OHIPCCOO_00823

47. nitrate transport in via nitrite antiport (periplasm)
   nitrite [cytosol] + nitrate [periplasm] => nitrite [periplasm] + nitrate [cytosol]
   Genes: OHIPCCOO_03007 or OHIPCCOO_02728

48. Enterochelin Esterase, EC 3.1.1
   enterobactin + 3 water => 3 N-(2,3-dihydroxybenzoyl)-L-serinate + 3 hydron  (cytosol)
   Genes: OHIPCCOO_03970

49. Copper (Cu +1) ABC transporter (periplasm), EC 3.6.3.54
   ATP(4-) [cytosol] + copper(1+) [cytosol] + water [cytosol] => ADP(3-) [cytosol] + copper(1+) [periplasm] + hydron [cytosol] + hydrogenphosphate [cytosol]
   Genes: OHIPCCOO_04057

50. Mercury (Hg+2) ABC transporter (periplasm)
   ATP(4-) [cytosol] + water [cytosol] + mercury(2+) [cytosol] => ADP(3-) [cytosol] + hydron [cytosol] + mercury(2+) [periplasm] + hydrogenphosphate [cytosol]
   Genes: OHIPCCOO_00364

51. silver transport out via proton antiport
   silver(1+) [cytosol] + hydron [extracellular space] => silver(1+) [extracellular space] + hydron [cytosol]
   Genes: OHIPCCOO_03984 and OHIPCCOO_03982 and OHIPCCOO_03983 and OHIPCCOO_03981

52. ammonia reversible transport (periplasm)
   ammonium [periplasm] <=> ammonium [cytosol]
   Genes: OHIPCCOO_04090

53. phosphate transport via ABC system (uptake, periplasm), EC 3.6.3.27
   ATP(4-) [cytosol] + water [cytosol] + hydrogenphosphate [periplasm] => ADP(3-) [cytosol] + hydron [cytosol] + 2 hydrogenphosphate [cytosol]
   Genes: OHIPCCOO_00022 and OHIPCCOO_00020 and OHIPCCOO_00019 and OHIPCCOO_00021

54. tungstate transport via ABC system (periplasm), EC 3.6.3.55
   ATP(4-) [cytosol] + water [cytosol] + tungstate [periplasm] => ADP(3-) [cytosol] + hydron [cytosol] + hydrogenphosphate [cytosol] + tungstate [cytosol]
   Genes: OHIPCCOO_03789 and OHIPCCOO_03788 and OHIPCCOO_03790

55. molybdate transport via ABC system (periplasm), EC 3.6.3.29
   ATP(4-) [cytosol] + water [cytosol] + molybdate [periplasm] => ADP(3-) [cytosol] + hydron [cytosol] + molybdate [cytosol] + hydrogenphosphate [cytosol]
   Genes: (OHIPCCOO_03789 and OHIPCCOO_03788 and OHIPCCOO_03790) or (OHIPCCOO_01417 and OHIPCCOO_01416 and OHIPCCOO_01415 and OHIPCCOO_05183) or (OHIPCCOO_01414 and OHIPCCOO_01417 and OHIPCCOO_01416 and OHIPCCOO_01415)

56. Magnesium (Mg+2) ABC transporter (ubtake, periplasm), EC 3.6.3.2
   ATP(4-) [cytosol] + water [cytosol] + magnesium(2+) [periplasm] => ADP(3-) [cytosol] + hydron [cytosol] + magnesium(2+) [cytosol] + hydrogenphosphate [cytosol]
   Genes: OHIPCCOO_04823

57. magnesium (+2) transport in via diffusion
   magnesium(2+) [periplasm] => magnesium(2+) [cytosol]
   Genes: OHIPCCOO_05290

58. selenatenate transport via ABC system (periplasm)
   ATP(4-) [cytosol] + water [cytosol] + selenate [periplasm] => ADP(3-) [cytosol] + hydron [cytosol] + hydrogenphosphate [cytosol] + selenate [cytosol]
   Genes: (OHIPCCOO_01416 and OHIPCCOO_01417 and OHIPCCOO_01414 and OHIPCCOO_01415) or (OHIPCCOO_01416 and OHIPCCOO_01417 and OHIPCCOO_05183 and OHIPCCOO_01415)

59. selenate reductase
   menaquinol-8 + selenate => water + menaquinone-8 + selenite(2-)  (cytosol)
   Genes: OHIPCCOO_02500 and OHIPCCOO_02499 and OHIPCCOO_02501 and OHIPCCOO_02502

60. chloride ion transport in via diffusion (periplasm)
   chloride [periplasm] => chloride [cytosol]
   Genes: OHIPCCOO_02497

61. phosphate export via facillated diffusion (periplasm)
   hydrogenphosphate [cytosol] => hydrogenphosphate [periplasm]
   Genes: OHIPCCOO_05073

62. aminoalkylphosphonate N-acetyltransferase
   acetyl-CoA(4-) + (aminomethyl)phosphonate(1-) => (acetamidomethyl)phosphonate(1-) + coenzyme A(4-)  (cytosol)
   Genes: OHIPCCOO_04972

63. selenite ABC transporter (periplasm)
   ATP(4-) [cytosol] + water [cytosol] + selenite(2-) [periplasm] => ADP(3-) [cytosol] + hydron [cytosol] + hydrogenphosphate [cytosol] + selenite(2-) [cytosol]
   Genes: (OHIPCCOO_01416 and OHIPCCOO_01417 and OHIPCCOO_01414 and OHIPCCOO_01415) or (OHIPCCOO_01416 and OHIPCCOO_01417 and OHIPCCOO_05183 and OHIPCCOO_01415)

64. o2 transport via diffusion (periplasm)
   dioxygen [periplasm] <=> dioxygen [cytosol]
   Genes: none (spontaneous)

65. Hydrogen sulfide oxidation
   hydrogen sulfide + 2 dioxygen => 2 hydron + sulfate  (cytosol)

66. NO transport (diffusion)
   nitric oxide [periplasm] <=> nitric oxide [cytosol]
   Genes: none (spontaneous)

67. nitrious oxide transport (diffusion)
   dinitrogen oxide [periplasm] <=> dinitrogen oxide [cytosol]
   Genes: none (spontaneous)

68. SO2 transport via diffusion (periplasm)
   sulfur dioxide [periplasm] <=> sulfur dioxide [cytosol]
   Genes: none (spontaneous)

Subsystem: Inorganic Ion Transport and Metabolism